One subsystem of filtered-Reactions.tbl (DriesClose/Validation-PaRMMoSaHN), a genome-scale metabolic model of an organism or community that the file does not name: 9 reactions and 5 genes.

reaction | equation | compartment | EC | gene rule | PMID
5,10-methylenetetrahydrofolate:NADP+ oxidoreductase | NADP + 5-10-Methylenetetrahydrofolate <-> NADPH + 5-10-Methenyltetrahydrofolate | cytosol | 1.5.1.5 | NOEMGP_10090 | -
5,10-Methenyltetrahydrofolate 5-hydrolase(decyclizing) | H2O + 5-10-Methenyltetrahydrofolate <-> H+ + 10-Formyltetrahydrofolate | cytosol | 3.5.4.9 | NOEMGP_10090 | -
5-Formyltetrahydrofolate cyclo-ligase (ADP-forming) | ATP + 5-Formyltetrahydrofolate -> ADP + Phosphate + 5-10-Methenyltetrahydrofolate | cytosol | 6.3.3.2 | NOEMGP_10530 or NOEMGP_14345 or NOEMGP_18215 | -
5,6,7,8-Tetrahydrofolate:NAD+ oxidoreductase | NAD + Tetrahydrofolate <-> H+ + NADH + Dihydrofolate | cytosol | 1.5.1.3, 1.5.1.4 | NOEMGP_03860 | -
5,6,7,8-Tetrahydrofolate:NADP+ oxidoreductase | NADP + Tetrahydrofolate <-> H+ + NADPH + Dihydrofolate | cytosol | 1.5.1.3, 1.5.1.4 | NOEMGP_03860 | -
Dihydrofolate:NAD+ oxidoreductase | NAD + Dihydrofolate <-> H+ + NADH + Folate | cytosol | 1.5.1.3, 1.5.1.4 | NOEMGP_03860 | -
Dihydrofolate:NADP+ oxidoreductase | H+ + NADPH + Folate -> NADP + Dihydrofolate | cytosol | 1.5.1.3, 1.5.1.4 | NOEMGP_03860 | -
5,6,7,8-tetrahydrofolate:NADP+ oxidoreductase | 2 H+ + 2 NADPH + Folate -> 2 NADP + Tetrahydrofolate | cytosol | 1.5.1.3, 1.5.1.4 | NOEMGP_03860 | -
5,6,7,8-Tetrahydrofolate:NAD+ oxidoreductase | 2 H+ + 2 NADH + Folate -> 2 NAD + Tetrahydrofolate | cytosol | 1.5.1.3, 1.5.1.4 | NOEMGP_03860 | -

Subsystem: N10-formyl-tetrahydrofolate biosynthesis